AGORA 1.03 Porphyromonas uenonis 60-3: Lysine metabolism
Organism: Porphyromonas uenonis 60-3
6 reactions and 4 genes.

- LL-2,6-Diaminoheptanedioate + 2-Oxoglutarate <-> L-glutamate(1-) + H2O + H+ + 2,3,4,5-Tetrahydrodipicolinate in the cytosol. L,L-diaminopimelate aminotransferase, no gene assigned.
- N2-Acetyl-L-aminoadipyl-delta-phosphate + NADPH -> N2-Acetyl-L-aminoadipate semialdehyde + NADP+ + phosphate in the cytosol. Lysine biosynthesis AAA pathway 2/AcetylCoA to Lysine, encoded by g.2611.peg.996.
- LL-2,6-Diaminoheptanedioate <-> meso-2,6-Diaminoheptanedioate in the cytosol. diaminopimelate epimerase (EC 5.1.1.7), no gene assigned.
- L-2-Amino-6-oxopimelate -> H2O + H+ + 2,3,4,5-Tetrahydrodipicolinate in the cytosol. L-2-Amino-6-oxopimelate conversion to 2,3,4,5-Tetrahydrodipicolinate (spontaneous), encoded by unknown gene.
- L-lysinium(1+) <-> (3S)-3,6-Diaminohexanoate in the cytosol. Lysine 2,3-aminomutase (EC 5.4.3.2), encoded by g.2611.peg.1475.
- (3S)-3,6-Diaminohexanoate <-> (3S,5S)-3,5-Diaminocaproate in the cytosol. (3S)-3,6-Diaminohexanoate 5,6-aminomutase, encoded by ((g.2611.peg.1017)) or ((g.2611.peg.1101)).